# Quorum sensing - Brucella abortus S19
KEGG pathway bmc02024
Organism: Brucella abortus S19 (Prokaryotes > Bacteria > Alphaproteobacteria > Brucella)
Genes are placed on KEGG's reference pathway by orthology. The organism may not use every step.
Class: Cellular Processes > Cellular community - prokaryotes

## Interactions and regulation (reference wiring, genes placed by orthology)
  Key: -> activation, -| inhibition, => induced expression, =| repressed expression, --- binding, -+- dissociation, ..> indirect effect, -/- lost interaction, ... state change.
  Succinate semialdehyde -| BAbS19_I15490 [blcR]

## Genes
  BAbS19_I10530: Host factor Hfq [K03666]
  BAbS19_I09570: Aminoacyl-tRNA synthetase, class I [K01626; EC 2.5.1.54]
  BAbS19_I13020: phenazine biosynthesis protein, PhzF family [K06998; EC 5.3.3.17]
  BAbS19_II07990: Pyridoxal-dependent decarboxylase [K01580; EC 4.1.1.15]
  BAbS19_II08000: glutamate decarboxylase alpha [K01580; EC 4.1.1.15]
  BAbS19_II07980: Amino acid/polyamine transporter, family I [K20265]
  BAbS19_II01040: Bacterial extracellular solute-binding protein, family 1 [K02055]
  BAbS19_II04020: ABC transporter, periplasmic substrate-binding protein [K02055]
  BAbS19_II08110: Bacterial extracellular solute-binding protein, family 1 [K02055]
  BAbS19_II01020: Binding-protein-dependent transport systems inner membrane component [K02053]
  BAbS19_II04050: Binding-protein-dependent transport systems inner membrane component [K02053]
  BAbS19_II08080: spermidine/putrescine ABC transporter, permease protein [K02053]
  BAbS19_II01030: Acriflavin resistance protein [K02054]
  BAbS19_II04040: ABC transporter, membrane spanning protein [K02054]
  BAbS19_II08090: Binding-protein-dependent transport systems inner membrane component [K02054]
  BAbS19_II01010: spermidine/putrescine ABC transporter, ATP-binding protein [K02052]
  BAbS19_II04030: ABC transporter, ATP-binding protein [K02052]
  BAbS19_II08100: hypothetical spermidine/putrescine ABC transporter, ATP-binding protein [K02052]
  BAbS19_I00120: Leucine-, isoleucine-, valine-, threonine-, and alanine-binding protein precursor [K01999]
  BAbS19_I12260: Leu/Ile/Val-binding protein family [K01999]
  BAbS19_I16750: Leu/Ile/Val-binding protein family [K01999]
  BAbS19_I16760: Leu/Ile/Val-binding protein family [K01999]
  BAbS19_II00220: Leu/Ile/Val-binding protein family [K01999]
  BAbS19_II02690: Leu/Ile/Val-binding protein family [K01999]
  BAbS19_II05550: amino acid ABC transporter, periplasmic amino-acid binding protein [K01999]
  BAbS19_II07610: Leu/Ile/Val-binding protein family [K01999]
  BAbS19_II07690: Leu/Ile/Val-binding protein family [K01999]
  BAbS19_II10560: branched-chain amino acid ABC transporter, periplasmic amino acid-binding protein, putative [K01999]
  BAbS19_II10750: Leu/Ile/Val-binding protein family [K01999]
  BAbS19_I16810: High-affinity branched-chain amino acid transport system permease protein LIVH [K01997]
  BAbS19_II00230: Bacterial inner-membrane translocator [K01997]
  BAbS19_II02660: Bacterial inner-membrane translocator [K01997]
  BAbS19_II05540: Bacterial inner-membrane translocator [K01997]
  BAbS19_II07680: Bacterial inner-membrane translocator [K01997]
  BAbS19_II10570: Bacterial inner-membrane translocator [K01997]
  BAbS19_I16800: Bacterial inner-membrane translocator [K01998]
  BAbS19_II00240: Bacterial inner-membrane translocator [K01998]
  BAbS19_II02650: branched-chain amino acid ABC transporter, permease protein [K01998]
  BAbS19_II05530: branched-chain amino acid ABC transporter, permease protein [K01998]
  BAbS19_II07670: branched-chain amino acid ABC transporter, ATP-binding protein [K01995]
  BAbS19_II10580: branched-chain amino acid ABC transporter, ATP-binding/permease protein [K01995]
  BAbS19_II10780: Bacterial inner-membrane translocator [K01998]
  BAbS19_I16790: High-affinity branched-chain amino acid transport atp-binding protein BRAF [K01995]
  BAbS19_II00250: ABC transporter [K01995]
  BAbS19_II02680: ABC transporter [K01995]
  BAbS19_II05520: Ras GTPase superfamily [K01995]
  BAbS19_II10790: ABC transporter [K01995]
  BAbS19_I16780: ATP/GTP-binding site motif
  BAbS19_II00260: ABC transporter [K01996]
  BAbS19_II02670: Shikimate kinase [K01996]
  BAbS19_II05510: ABC transporter [K01996]
  BAbS19_II07660: ABC transporter [K01996]
  BAbS19_II10590: ABC transporter [K01996]
  BAbS19_II10800: ABC transporter [K01996]
  BAbS19_I15490: Bacterial regulatory protein, IclR family [K20539]
  BAbS19_I02900: acyl-CoA synthase [K01897; EC 6.2.1.3]
  BAbS19_II10070: Ferric-uptake regulator [K09823]
  BAbS19_I07380: riboflavin biosynthesis protein RibD [K11752; EC 3.5.4.26, 1.1.1.193]
  BAbS19_II06520: Bacterial extracellular solute-binding protein, family 5 [K15580]
  BAbS19_II06530: Bacterial extracellular solute-binding protein, family 5 [K15580]
  BAbS19_II06540: Sodium:dicarboxylate symporter [K15581]
  BAbS19_II06550: Binding-protein-dependent transport systems inner membrane component [K15582]
  BAbS19_II06560: ABC transporter [K10823]
  BAbS19_II04260: Bacterial extracellular solute-binding protein, family 5 [K02035]
  BAbS19_II06210: Bacterial extracellular solute-binding protein, family 5 [K02035]
  BAbS19_II07510: Bacterial extracellular solute-binding protein, family 5 [K02035]
  BAbS19_II09030: Bacterial extracellular solute-binding protein, family 5 [K02035]
  BAbS19_II09700: Bacterial extracellular solute-binding protein, family 5 [K02035]
  BAbS19_II09770: Bacterial extracellular solute-binding protein, family 5 [K02035]
  BAbS19_II09830: Bacterial extracellular solute-binding protein, family 5 [K02035]
  BAbS19_II04270: Binding-protein-dependent transport systems inner membrane component [K02033]
  BAbS19_II07530: Oligopeptide transport system permease protein APPB [K02033]
  BAbS19_II09020: peptide ABC transporter, permease protein [K02033]
  BAbS19_II09670: Binding-protein-dependent transport systems inner membrane component [K02033]
  BAbS19_II09780: Binding-protein-dependent transport systems inner membrane component [K02033]
  BAbS19_II09840: Binding-protein-dependent transport systems inner membrane component [K02033]
  BAbS19_II04280: Binding-protein-dependent transport systems inner membrane component [K02034]
  BAbS19_II07540: Sodium:dicarboxylate symporter [K02034]
  BAbS19_II09010: Binding-protein-dependent transport systems inner membrane component [K02034]
  BAbS19_II09660: Binding-protein-dependent transport systems inner membrane component [K02034]
  BAbS19_II09790: Binding-protein-dependent transport systems inner membrane component [K02034]
  BAbS19_II09850: Binding-protein-dependent transport systems inner membrane component [K02034]
  BAbS19_II04290: Uridine kinase [K02031]
  BAbS19_II07560: ABC transporter [K02031]
  BAbS19_II09000: ABC transporter [K02031]
  BAbS19_II09650: ABC transporter [K02031]
  BAbS19_II09800: peptide ABC transporter, ATP-binding protein, putative [K02031]
  BAbS19_II09860: Oligopeptide transport ATP-binding protein OPPD [K02031]
  BAbS19_II04300: ATP/GTP-binding site motif
  BAbS19_II07570: ABC transporter [K02032]
  BAbS19_II08990: ABC transporter [K02032]
  BAbS19_II09640: ABC transporter [K02032]
  BAbS19_II09810: ABC transporter [K02032]
  BAbS19_II09870: ABC transporter [K02032]
  BAbS19_II09120: 60 kDa inner membrane protein [K03217]
  BAbS19_I08500: Vacuolar H+-transporting two-sector ATPase, [K12257]
